Lysine degradation in Acinetobacter baumannii strain 470.2913
Subsystem of iCN718 strain model 470.2913, a genome-scale metabolic model of Acinetobacter baumannii strain 470.2913. It holds 5 reactions and 4 genes.

- 2 Oxoadipate + Lipoamide C8H15NOS2 -> S-Glutaryldihydrolipoamide + CO2 in the cytosol. OGDE1, encoded by ABAYE0780.
- S-Glutaryldihydrolipoamide + CoA <-> Dihydrolipoamide C8H17NOS2 + Glutaryl-CoA mitochondria in the cytosol. Glutaryl CoAdihydrolipoamide S succinyltransferase (EC 2.3.1.61), encoded by ABAYE0781.
- Glutaryl-CoA mitochondria <-> Crotonoyl-CoA + CO2 in the cytosol. GCDH, encoded by ABAYE3097.
- L-Lysine + NADPH + O2 <-> NADP+ + Nhlys in the cytosol. ABSD, encoded by ABAYE1094.
- H2O + (S)-Methylmalonate semialdehyde + NAD+ <-> 2 H+ + Methylmalonate + NADH in the cytosol. ALDH_1, no gene assigned.